One subsystem of 2775506928_genes (wtscott31/megasphaera-mjr8396c-gem), a genome-scale metabolic model of an organism or community that the file does not name: 9 reactions and 6 genes.

1. L-serine ammonia-lyase, EC 4.3.1.19
   L-Serine => Pyruvate + NH3  (cytosol)
   Genes: 2776383357

2. ATP:acetate phosphotransferase, EC 2.7.2.1
   ATP + Acetate <=> ADP + Acetylphosphate  (cytosol)
   Genes: 2776382146

3. L-threonine ammonia-lyase (2-oxobutanoate-forming), EC 4.3.1.19
   L-Threonine => NH3 + 2-Oxobutyrate  (cytosol)
   Genes: 2776381417

4. propanoyl-CoA:formate C-propanoyltransferase, EC 2.3.1.54
   CoA + 2-Oxobutyrate => Formate + Propionyl-CoA  (cytosol)

5. propanoyl-CoA:phosphate propanoyltransferase, EC 2.3.1.222
   Phosphate + Propionyl-CoA <=> CoA + Propionyl phosphate  (cytosol)
   Genes: 2776381369 or 2776381501 or 2776382760

6. ATP:propanoate phosphotransferase, EC 2.7.2.15, 2.7.2.1
   ATP + Propionate <=> ADP + Propionyl phosphate  (cytosol)
   Genes: 2776382146

7. ATP:butanoate 1-phosphotransferase, EC 2.7.2.7, 2.7.2.1, 2.7.2.15, 2.7.2.14
   ATP + Butyrate <=> ADP + Butanoylphosphate  (cytosol)

8. ATP:branched-chain-fatty-acid 1-phosphotransferase, EC 2.7.2.7, 2.7.2.1, 2.7.2.15, 2.7.2.14
   H+ + ATP + Isobutyrate <=> ADP + 2-Methylpropionyl phosphate  (cytosol)

9. 2-iminopropanoate deaminase, EC 3.5.99.10
   H2O + 2-iminiopropanoate => Pyruvate + NH3  (cytosol)

Subsystem: L-threonine degradation I